One subsystem of Nostoc-punctiforme (paromita98/RECONSTRUCTION-OF-GENOME-SCALE-METABOLIC-MODEL), a genome-scale metabolic model of Nostoc punctiforme: 4 reactions and 3 genes.

- H+ + Pyruvate + TPP => CO2 + 2-Hydroxyethyl-ThPP in the cytosol. pyruvate:thiamin diphosphate acetaldehydetransferase (decarboxylating) (EC 2.2.1.6, 4.1.3.18), encoded by NC_010628_1_2128811_2127060 or NC_010628_1_5748961_5747357 or NC_010628_1_2590894_2592600.
- TPP + Acetaldehyde <=> 2-Hydroxyethyl-ThPP in the cytosol. rxn00544 (EC 4.1.1.1), encoded by NC_010628_1_2590894_2592600.
- H+ + Pyruvate => CO2 + Acetaldehyde in the cytosol. pyruvate carboxy-lyase (acetaldehyde-forming) (EC 4.1.1.1), encoded by NC_010628_1_2590894_2592600.
- H+ + 4MOP => CO2 + 3-Methylbutanal in the cytosol. 4-Methyl-2-oxopentanoate decarboxylase (EC 4.1.1.1), encoded by NC_010628_1_2590894_2592600.

Genes: NC_010628_1_2128811_2127060, NC_010628_1_5748961_5747357, NC_010628_1_2590894_2592600

Subsystem: pyruvate fermentation to acetoin III